Lipopolysaccharide Biosynthesis / Recycling in Neisseria bacilliformis ATCC BAA 1200
Subsystem of EMBL GEMs Neisseria bacilliformis ATCC BAA 1200, a genome-scale metabolic model of Neisseria bacilliformis ATCC BAA 1200. It holds 35 reactions and 25 genes.
The model file names no subsystems; reactions are grouped by the subsystem or pathway that their identifiers have in BiGG, VMH, KEGG or MetaCyc, so a group may be only a fragment of its pathway.

1. 3-deoxy -D-manno-octulosonic -acid 8-phosphate synthase, EC 2.5.1.55
   D-Arabinose 5-phosphate + H2O + Phosphoenolpyruvate => 3-Deoxy-D-manno-octulosonate 8-phosphate + Phosphate  (cytosol)
   Genes: kdsA

2. 3-deoxy-manno-octulosonate-8-phosphatase, EC 3.1.3.45
   H2O + 3-Deoxy-D-manno-octulosonate 8-phosphate => 3-Deoxy-D-manno-2-octulosonate + Phosphate  (cytosol)
   Genes: H3L91_RS00805

3. 3-deoxy-manno-octulosonate cytidylyltransferase, EC 2.7.7.38
   CTP + 3-Deoxy-D-manno-2-octulosonate => CMP-3-deoxy-D-manno-octulosonate + Diphosphate  (cytosol)
   Genes: kdsB

4. 3-deoxy-D-manno-octulosonic acid transferase, EC 2.4.99.12
   CMP-3-deoxy-D-manno-octulosonate + 2,3,2'3'-Tetrakis(beta-hydroxymyristoyl)-D-glucosaminyl-1,6-beta-D-glucosamine 1,4'-bisphosphate => CMP + H+ + KDO-lipid IV(A)  (cytosol)
   Genes: waaA

5. 3-deoxy-D-manno-octulosonic acid transferase, EC 2.4.99.13
   CMP-3-deoxy-D-manno-octulosonate + KDO-lipid IV(A) => CMP + H+ + KDO(2)-lipid IV(A)  (cytosol)
   Genes: waaA

6. Endotoxin Synthesis (lauroyl transferase), EC 2.3.1.241
   Dodecanoyl-ACP (n-C12:0ACP) + KDO(2)-lipid IV(A) => Acyl carrier protein + KDO(2)-lipid IV(A) with laurate  (cytosol)
   Genes: H3L91_RS06395

7. UDP-N-acetylglucosamine acyltransferase, EC 2.3.1.129
   (R)-3-Hydroxytetradecanoyl-[acyl-carrier protein] + UDP-N-acetyl-D-glucosamine <=> Acyl carrier protein + UDP-3-O-(3-hydroxytetradecanoyl)-N-acetylglucosamine  (cytosol)
   Genes: lpxA or (acpP and lpxA)

8. UDP-3-O-acetylglucosamine deacetylase, EC 3.5.1.108
   H2O + UDP-3-O-(3-hydroxytetradecanoyl)-N-acetylglucosamine => Acetate + UDP-3-O-(3-hydroxytetradecanoyl)-D-glucosamine  (cytosol)
   Genes: lpxC

9. UDP-3-O-(3-hydroxymyristoyl)glucosamine acyltransferase, EC 2.3.1.191
   (R)-3-Hydroxytetradecanoyl-[acyl-carrier protein] + UDP-3-O-(3-hydroxytetradecanoyl)-D-glucosamine => Acyl carrier protein + H+ + UDP-2,3-bis(3-hydroxytetradecanoyl)glucosamine  (cytosol)
   Genes: lpxD

10. Lipid A disaccaride synthase, EC 2.4.1.182
   2,3-Bis(3-hydroxytetradecanoyl)-beta-D-glucosaminyl 1-phosphate + UDP-2,3-bis(3-hydroxytetradecanoyl)glucosamine => H+ + Lipid A Disaccharide + UDP  (cytosol)
   Genes: lpxB

11. Tetraacyldisaccharide 4'kinase, EC 2.7.1.130
   ATP + Lipid A Disaccharide => ADP + H+ + 2,3,2'3'-Tetrakis(beta-hydroxymyristoyl)-D-glucosaminyl-1,6-beta-D-glucosamine 1,4'-bisphosphate  (cytosol)
   Genes: lpxK

12. UDP-sugar hydrolase, EC 3.6.1.54
   H2O + UDP-2,3-bis(3-hydroxytetradecanoyl)glucosamine => 2 H+ + 2,3-Bis(3-hydroxytetradecanoyl)-beta-D-glucosaminyl 1-phosphate + UMP  (cytosol)
   Genes: H3L91_RS10420

13. Endotoxin Synthesis (myristoyl transferase), EC 2.3.1.243
   KDO(2)-lipid IV(A) with laurate + Myristoyl-ACP (n-C14:0ACP) => Acyl carrier protein + KDO(2)-lipid (A)  (cytosol)

14. Heptosyltransferase I (LPS core synthesis), EC 2.4
   ADP-L-glycero-D-manno-heptose + KDO(2)-lipid (A) => ADP + H+ + Heptosyl-kdo2-lipidA  (cytosol)
   Genes: waaC

15. Heptosyltransferase II (LPS core synthesis), EC 2
   ADP-L-glycero-D-manno-heptose + Heptosyl-kdo2-lipidA => ADP + H+ + Heptosyl-heptosyl-kdo2-lipidA  (cytosol)
   Genes: waaF

16. Glucosyltransferase (LPS core synthesis) (glucosyl-(1->4Hep1)-heptosyl-(1->3)-heptosyl-(1->5)-kdo2-lipidA)
   Heptosyl-heptosyl-kdo2-lipidA + UDPglucose => H+ + UDP + Glucosyl-heptosyl-heptosyl-kdo2-lipidA  (cytosol)
   Genes: WP_007343114.1

17. Heptosyltransferase (LPS core synthesis) (heptosyl-(1->3Hep2)-glucosyl-(1->4Hep1)-heptosyl-(1->3)-heptosyl-(1->5)-kdo2-lipidA)
   ADP-L-glycero-D-manno-heptose + Glucosyl-heptosyl-heptosyl-kdo2-lipidA => ADP + H+ + Heptosyl-glucosyl-heptosyl-heptosyl-kdo2-lipidA  (cytosol)

18. Geobacter metallireucens modelified lipid A transport via ABC system (periplasm)
   ATP [cytosol] + H2O [cytosol] + Heptosyl-glucosyl-heptosyl-heptosyl-kdo2-lipidA [cytosol] => ADP [cytosol] + H+ [cytosol] + Phosphate [cytosol] + Heptosyl-glucosyl-heptosyl-heptosyl-kdo2-lipidA [periplasm]
   Genes: H3L91_RS02255

19. 4-amino-4-deoxy-L-arabinotransferase (LPS lipid A modification, periplasmic face of membrane))
   Undecaprenyl phosphate-4-amino-4-deoxy-L-arabinose + Heptosyl-glucosyl-heptosyl-heptosyl-kdo2-lipidA => Undecaprenyl phosphate + 4-Amino-4-deoxy-L-arabinose modified core oligosaccharide lipid A (G. metallireducens, variant 1)  (periplasm)

20. G. metallireducens core lipid A transport via ABC system (periplasm to extracellular)
   ATP [cytosol] + H2O [cytosol] + 4-Amino-4-deoxy-L-arabinose modified core oligosaccharide lipid A (G. metallireducens, variant 1) [periplasm] => ADP [cytosol] + H+ [cytosol] + Phosphate [cytosol] + 4-Amino-4-deoxy-L-arabinose modified core oligosaccharide lipid A (G. metallireducens, variant 1) [extracellular space]

21. Undecaprenyl phosphate transport (cytoplasm to periplasm)
   Undecaprenyl phosphate [periplasm] => Undecaprenyl phosphate [cytosol]

22. Lipid A transport via ABC system (periplasm)
   ATP [cytosol] + H2O [cytosol] + KDO(2)-lipid (A) [cytosol] => ADP [cytosol] + H+ [cytosol] + Phosphate [cytosol] + KDO(2)-lipid (A) [periplasm]
   Genes: H3L91_RS02255 or msbA

23. Lipid A transport via vector (periplasm to extracellular)
   KDO(2)-lipid (A) [periplasm] => KDO(2)-lipid (A) [extracellular space]

24. Endotoxin Synthesis (palmitoleoyl ACP)
   Cis-hexadec-9-enoyl-[acyl-carrier protein] (n-C16:1) + KDO(2)-lipid IV(A) => Acyl carrier protein + KDO(2)-lipid IV(A) with palmitoleoyl  (cytosol)
   Genes: H3L91_RS09175

25. Endotoxin Synthesis (myristoyl transferase)
   KDO(2)-lipid IV(A) with palmitoleoyl + Myristoyl-ACP (n-C14:0ACP) => Acyl carrier protein + Cold adapted KDO(2)-lipid (A)  (cytosol)

26. Lipid (cold) A transport via ABC system (periplasm)
   ATP [cytosol] + H2O [cytosol] + Cold adapted KDO(2)-lipid (A) [cytosol] => ADP [cytosol] + H+ [cytosol] + Phosphate [cytosol] + Cold adapted KDO(2)-lipid (A) [periplasm]
   Genes: msbA

27. Cold lipid A transport via vector (periplasm to extracellular)
   Cold adapted KDO(2)-lipid (A) [periplasm] => Cold adapted KDO(2)-lipid (A) [extracellular space]

28. Sedoheptulose 7-phosphate isomerase, EC 5.3.1.28
   Sedoheptulose 7-phosphate => D-Glycero-D-manno-heptose 7-phosphate  (cytosol)
   Genes: H3L91_RS00655

29. D-glycero-D-manno-heptose 7-phosphate kinase
   ATP + D-Glycero-D-manno-heptose 7-phosphate => ADP + D-Glycero-D-manno-heptose 1,7-bisphosphate + H+  (cytosol)
   Genes: rfaE2 or tagD or zupT or rfaE1

30. D-glycero-D-manno-heptose 1,7-bisphosphate phosphatase
   D-Glycero-D-manno-heptose 1,7-bisphosphate + H2O => D-Glycero-D-manno-heptose 1-phosphate + Phosphate  (cytosol)

31. D-glycero-D-manno-hepose 1-phosphate adenyltransferase, EC 2.7.7.70
   ATP + D-Glycero-D-manno-heptose 1-phosphate + H+ => ADP-D-glycero-D-manno-heptose + Diphosphate  (cytosol)
   Genes: rfaE2 or tagD or zupT or rfaE1

32. ADP-D-glycero-D-manno-heptose epimerase, EC 5.1.3.20
   ADP-D-glycero-D-manno-heptose => ADP-L-glycero-D-manno-heptose  (cytosol)
   Genes: rfaD

33. UDP-glucuronate C-4'' decarboxylase, EC 1.1.1.305
   NAD+ + UDP-D-glucuronate => CO2 + NADH + UDP-4-keto-pyranose  (cytosol)

34. UDP-4''-ketopentose:UDP-4-amino-4-deoxy-L-arabinose aminotransferase, EC 2.6.1.87
   L-Glutamate + UDP-4-keto-pyranose <=> 2-Oxoglutarate + Uridine 5''-diphospho-{beta}-4-deoxy-4-amino-L-arabinose  (cytosol)
   Genes: H3L91_RS04620

35. Transport (cytoplasm to periplasm)
   Undecaprenyl phosphate-4-amino-4-deoxy-L-arabinose [cytosol] => Undecaprenyl phosphate-4-amino-4-deoxy-L-arabinose [periplasm]

Genes: rfaD, H3L91_RS06395, H3L91_RS09175, WP_007343114.1, H3L91_RS02255, rfaE2, tagD, zupT, rfaE1, waaC, waaF, kdsB, H3L91_RS00805, kdsA, msbA, lpxB, waaA, H3L91_RS00655, lpxK, lpxD, lpxA, acpP, H3L91_RS04620, lpxC, H3L91_RS10420